Organism: Pseudomonas aeruginosa
Category: Metabolic
Propagated by homology from PW001128

Description:
Phospholipids are membrane components in P. aeruginosa. All phospholipids contain sn-glycerol-3-phosphate esterified with fatty acids at the sn-1 and sn-2 positions. The reaction starts from a glycerone phosphate (dihydroxyacetone phosphate) produced in glycolysis. The glycerone phosphate is transformed into an sn-glycerol 3-phosphate (glycerol 3 phosphate) by NADPH-driven glycerol-3-phosphate dehydrogenase. sn-Glycerol 3-phosphate is transformed to a 1-acyl-sn-glycerol 3-phosphate (lysophosphatidic acid). This can be achieved by an sn-glycerol-3-phosphate acyltransferase that interacts either with a long-chain acyl-CoA or with an acyl-[acp]. The 1-acyl-sn-glycerol 3-phosphate is transformed into a 1,2-diacyl-sn-glycerol 3-phosphate (phosphatidic acid) through a 1-acylglycerol-3-phosphate O-acyltransferase. This compound is then converted into a CPD-diacylglycerol through a CTP phosphatidate cytididyltransferase. CPD-diacylglycerol can be transformed either into an L-1-phosphatidylserine or an L-1-phosphatidylglycerol-phosphate through a phosphatidylserine synthase or a phosphatidylglycerophosphate synthase, respectively. The L-1-phosphatidylserine transforms into L-1-phosphatidylethanolamine through a phosphatidylserine decarboxylase. On the other hand, L-1-phosphatidylglycerol-phosphate gets transformed into an L-1-phosphatidyl-glycerol through a phosphatidylglycerophosphatase. These 2 products combine to produce a cardiolipin and an ethanolamine. The L-1 phosphatidyl-glycerol can also interact with cardiolipin synthase resulting in a glycerol and a cardiolipin.

Steps:
1. Dihydroxyacetone phosphate + Hydrogen Ion + NADPH => NADP + Glycerol 3-phosphate; catalysed by glycerol-3-phosphate dehydrogenase (aerobic); EC 1.1.1.94
2. Glycerol 3-phosphate + 9,10-Methylenetetradecanoyl-CoA => Coenzyme A + LPA(15:0cycw5/0:0); catalysed by Glycerol-3-phosphate acyltransferase (plsB)
3. LPA(15:0cycw5/0:0) + acyl-[acp] => a holo-[acyl-carrier protein] + PA(15:0cycw5/16:1(9Z)); EC 2.3.1.51
4. Cytidine triphosphate + Hydrogen Ion + PA(15:0cycw5/16:1(9Z)) => CDP-DG(15:0cycw5/16:1(9Z)) + Pyrophosphate
5. L-Serine + CDP-DG(15:0cycw5/16:1(9Z)) => Cytidine monophosphate + Hydrogen Ion + PS(15:0cycw5/16:1(9Z))
6. Hydrogen Ion + PS(15:0cycw5/16:1(9Z)) => Carbon dioxide + PE(15:0cycw5/16:1(9Z)); catalysed by Phosphatidylserine decarboxylase proenzyme (psd)
7. LPA(15:0cycw5/0:0) + Palmitoleyl-CoA => Coenzyme A + PA(15:0cycw5/16:1(9Z))
8. acyl-[acp] + Glycerol 3-phosphate => a holo-[acyl-carrier protein] + LPA(15:0cycw5/0:0); catalysed by Glycerol-3-phosphate acyltransferase (plsB); EC 2.3.1.15
9. CDP-DG(16:1(9Z)/16:0) + Glycerol 3-phosphate => Cytidine monophosphate + PGP(16:1(9Z)/16:0) + Hydrogen Ion
10. PGP(16:1(9Z)/16:0) + Water => PG(16:1(9Z)/16:0) + Phosphate; catalysed by phosphatidylglycerophosphatase; EC 3.1.3.27
11. PG(16:1(9Z)/16:0) + PE(15:0cycw5/16:1(9Z)) => Ethanolamine + CL(15:0cycw5/16:1(9Z)/16:1(9Z)/16:0)
12. PG(15:0cycw5/16:1(9Z)) + PG(16:1(9Z)/16:0) => Glycerol + CL(15:0cycw5/16:1(9Z)/16:1(9Z)/16:0); catalysed by cardiolipin synthase (clsA); EC 2.7.8.-

Linked pathways:
Glycolysis and Pyruvate Dehydrogenase (SMP0000807) via Dihydroxyacetone phosphate

Proteins:
Cardiolipin synthase A (clsA, B7V5T6); acyl-[acp]; Phosphatidylserine decarboxylase proenzyme (psd, A6VD70); Glycerol-3-phosphate acyltransferase (plsB, B7V2U0)

Metabolites:
9,10-Methylenetetradecanoyl-CoA; CDP-DG(15:0cycw5/16:1(9Z)); CDP-DG(16:1(9Z)/16:0); CL(15:0cycw5/16:1(9Z)/16:1(9Z)/16:0); Carbon dioxide; Coenzyme A; Cytidine monophosphate; Cytidine triphosphate; Dihydroxyacetone phosphate; Ethanolamine; Glycerol; Glycerol 3-phosphate; Hydrogen Ion; L-Serine; LPA(15:0cycw5/0:0); NADP; NADPH; PA(15:0cycw5/16:1(9Z)); PE(15:0cycw5/16:1(9Z)); PG(15:0cycw5/16:1(9Z)); PG(16:1(9Z)/16:0); PGP(16:1(9Z)/16:0); PS(15:0cycw5/16:1(9Z)); Palmitoleyl-CoA; Phosphate; Pyrophosphate; Water; a holo-[acyl-carrier protein]

Pathway: Phospholipid Biosynthesis CL(15:0cycw5/16:1(9Z)/16:1(9Z)/16:0) (SMP0121456, PW122764)